1950545.0 (lanl/friendlyNets): glycine biosynthesis II
Organism: Bacteroidales bacterium UBA4181
3 reactions.
The model file names no subsystems; reactions are grouped by the subsystem or pathway that their identifiers have in BiGG, VMH, KEGG or MetaCyc, so a group may be only a fragment of its pathway.

1. RXN-8629, EC 1.8.1.4
   DIHYDROLIPOYL-GCVH + NAD => PROTEIN-LIPOYLLYSINE + NADH + H+  (cytosol)

2. glycine:H-protein-lipoyllysine oxidoreductase (decarboxylating, acceptor-amino-methylating), EC 1.4.4.2
   Glycine + H+ + PROTEIN-LIPOYLLYSINE => CO2 + AMINOMETHYLDIHYDROLIPOYL-GCVH  (cytosol)

3. [protein]-8-S-aminomethyldihydrolipoyllysine:tetrahydrofolate aminomethyltransferase (ammonia-forming), EC 2.1.2.10
   AMINOMETHYLDIHYDROLIPOYL-GCVH + Tetrahydrofolate => NH3 + 5-10-Methylenetetrahydrofolate + DIHYDROLIPOYL-GCVH  (cytosol)